Taurine and hypotaurine metabolism - Paenibacillus sp. IHB B 3084
KEGG pathway paih00430
Organism: Paenibacillus sp. IHB B 3084 (Prokaryotes > Bacteria > Bacilli > Paenibacillus)
Projected from a reference pathway through KEGG orthologs, so not all of it need apply to this organism.
Class: Metabolism > Metabolism of other amino acids

Phosphate acetyltransferase-acetate kinase pathway, acetyl-CoA => acetate (module M00579, complete in this genome):
(1) Acetyl-CoA <=> Acetyl phosphate. Acetyl-CoA + Orthophosphate <=> CoA + Acetyl phosphate (R00230, EC 2.3.1.8). Catalysed by putative phosphotransacetylase: ASL14_00995.
(2) Acetyl phosphate <=> Acetate. ATP + Acetate <=> ADP + Acetyl phosphate (R00315, EC 2.7.2.1). Catalysed by acetate kinase: ASL14_23555.

Further reactions:
- L-Alanine <=> Pyruvate. L-Alanine + NAD+ + H2O <=> Pyruvate + Ammonia + NADH + H+ (R00396, EC 1.4.1.1). Catalysed by alanine dehydrogenase: ASL14_06485.

Modules complete in this genome:
- Phosphate acetyltransferase-acetate kinase pathway, acetyl-CoA => acetate (M00579)
